One subsystem of GCA_006742065.1 (dienerlab/2026_strain_course), a genome-scale metabolic model of an organism or community that the file does not name: 4 reactions and 1 gene.

1. D-glucuronate aldose-ketose-isomerase, EC 5.3.1.12
   Glucuronate <=> D-Fructuronate  (cytosol)
   Genes: AP019716_1_1526

2. D-glucuronate aldose-ketose-isomerase, EC 5.3.1.12
   beta-D-Glucuronic acid <=> D-Fructuronate  (cytosol)
   Genes: AP019716_1_1526

3. D-Galacturonate aldose-ketose-isomerase, EC 5.3.1.12
   D-Galacturonate <=> D-Tagaturonate  (cytosol)
   Genes: AP019716_1_1526

4. D-Galacturonate aldose-ketose-isomerase, EC 5.3.1.12
   galacturonate <=> D-Tagaturonate  (cytosol)
   Genes: AP019716_1_1526

Subsystem: beta-D-glucuronide and D-glucuronate degradation